P3_H5 (Mvgnu/glyclact): Fatty acid synthesis
Organism: an organism or community that the file does not name
4 reactions and 4 genes.
The model file names no subsystems; reactions are grouped by the subsystem or pathway that their identifiers have in BiGG, VMH, KEGG or MetaCyc, so a group may be only a fragment of its pathway.

reaction | equation | compartment | EC | gene rule | PMID
Fatty acid biosynthesis (n-C14:1) | Dodecanoyl-ACP (n-C12:0ACP) + 2 H+ + Malonyl-[acyl-carrier protein] + NADPH -> Acyl carrier protein + CO2 + H2O + NADP+ + Cis-tetradec-7-enoyl-[acyl-carrier protein] (n-C14:1) | cytosol | - | (GLKHGKOO_01297 and GLKHGKOO_03090) or (GLKHGKOO_03090 and GLKHGKOO_03691) | -
B-ketoacyl synthetase (octadecanoate) | Acetyl-CoA + 23 H+ + 8 Malonyl CoA + 16 NADPH -> 8 CO2 + 9 CoA + 7 H2O + 16 NADP+ + Octadecanoate (n-C18:0) | cytosol | 2.3.1.41 | GLKHGKOO_01297 and GLKHGKOO_03087 | -
B-ketoacyl synthetase (n-C18:1) | Acetyl-CoA + 22 H+ + 8 Malonyl CoA + 15 NADPH -> 8 CO2 + 9 CoA + 7 H2O + 15 NADP+ + Octadecenoate (n-C18:1) | cytosol | - | GLKHGKOO_01297 and GLKHGKOO_03087 | -
B-ketoacyl synthetase (n-C16:1) | Acetyl-CoA + 19 H+ + 7 Malonyl CoA + 13 NADPH -> 7 CO2 + 8 CoA + 6 H2O + Hexadecenoate (n-C16:1) + 13 NADP+ | cytosol | - | GLKHGKOO_01297 and GLKHGKOO_03087 | -

Genes: GLKHGKOO_01297, GLKHGKOO_03090, GLKHGKOO_03691, GLKHGKOO_03087